SRR9205827.asm1 (Gibbons-Lab/2021_microbiome_course_data): Terpenoid backbone biosynthesis
Organism: an organism or community that the file does not name
3 reactions and 3 genes.
The model file names no subsystems; reactions are grouped by the subsystem or pathway that their identifiers have in BiGG, VMH, KEGG or MetaCyc, so a group may be only a fragment of its pathway.

1. Geranylgeranyltranstransferase (GGTT), EC 2.5.1.81
   Geranylgeranyl diphosphate + Isopentenyl diphosphate -> All trans Pentaprenyl diphosphate + Diphosphate  (cytosol)
   Genes: k141_36_5 or k141_99_178
   Rhea 25694, 25695; KEGG R07475; MetaNetX MNXR100137

2. Trans pentaprenyltranstransferase (PPTT), EC 2.5.1.-
   Isopentenyl diphosphate + All trans Pentaprenyl diphosphate -> All trans Hexaprenyl diphosphate + Diphosphate  (cytosol)
   Genes: k141_99_178
   Rhea 22632, 22633; KEGG R05613; MetaNetX MNXR103150

3. 2C-methyl-D-erythritol 2,4 cyclodiphosphate dehydratase (MECDPDH_syn)
   2-C-methyl-D-erythritol 2,4-cyclodiphosphate + NADPH -> 1-hydroxy-2-methyl-2-(E)-butenyl 4-diphosphate + H2O + NADP+  (cytosol)
   Genes: k141_120_54
   MetaNetX MNXR101451

Genes: k141_36_5, k141_99_178, k141_120_54